# Cardiolipin Biosynthesis CL(15:0/19:0/19:0/i-21:0) (SMP0662554)

Organism: Rattus norvegicus
Category: Metabolite Pathway / Metabolic
Propagated by homology from SMP0222038

## Description
Cardiolipin (CL) is an important component of the inner mitochondrial membrane where it constitutes about 20% of the total lipid composition. It is essential for the optimal function of numerous enzymes that are involved in mitochondrial energy metabolism (Wikipedia). Cardiolipin biosynthesis occurs mainly in the mitochondria, but there also exists an alternative synthesis route for CDP-diacylglycerol that takes place in the endoplasmic reticulum. This second route may supplement this pathway. All membrane-localized enzymes are coloured dark green in the image. First, dihydroxyacetone phosphate (or glycerone phosphate) from glycolysis is used by the cytosolic enzyme glycerol-3-phosphate dehydrogenase [NAD(+)] to synthesize sn-glycerol 3-phosphate. Second, the mitochondrial outer membrane enzyme glycerol-3-phosphate acyltransferase esterifies an acyl-group to the sn-1 position of sn-glycerol 3-phosphate to form 1-acyl-sn-glycerol 3-phosphate (lysophosphatidic acid or LPA). Third, the enzyme 1-acyl-sn-glycerol-3-phosphate acyltransferase converts LPA into phosphatidic acid (PA or 1,2-diacyl-sn-glycerol 3-phosphate) by esterifying an acyl-group to the sn-2 position of the glycerol backbone. PA is then transferred to the inner mitochondrial membrane to continue cardiolipin synthesis. Fourth, magnesium-dependent phosphatidate cytidylyltransferase catalyzes the conversion of PA into CDP-diacylglycerol. Fifth, CDP-diacylglycerol--glycerol-3-phosphate 3-phosphatidyltransferase synthesizes phosphatidylglycerophosphate (PGP). Sixth, phosphatidylglycerophosphatase and protein-tyrosine phosphatase dephosphorylates PGP to form phosphatidylglycerol (PG). Last, cardiolipin synthase catalyzes the synthesis of cardiolipin by transferring a phosphatidyl group from a second CDP-diacylglycerol to PG. It requires a divalent metal cation cofactor.

## References
PMID 15057822, PMID 22673903, PMID 15489334, PMID 15632090